Serine Biosynthesis and Metabolism (SMP0351661)

Organism: Escherichia coli O55:H7 str. CB9615
Category: Metabolite Pathway / Metabolic

Summary:
Serine biosynthesis is a major metabolic pathway in E. coli. Its end product, serine, is not only used in protein synthesis, but also as a precursor for the biosynthesis of glycine, cysteine, tryptophan, and phospholipids. In addition, it directly or indirectly serves as a source of one-carbon units for the biosynthesis of various compounds. The biosynthesis of serine starts with 3-phosphoglyceric acid being metabolized by a NAD driven D-3-phosphoglycerate dehydrogenase / α-ketoglutarate reductase resulting in the release of a NADH, a hydrogen ion and a phosphohydroxypyruvic acid. The latter compound then interacts with an L-glutamic acid through a 3-phosphoserine aminotransferase / phosphohydroxythreonine aminotransferase resulting in oxoglutaric acid and DL-D-phosphoserine. The DL-D-phosphoserine can also be imported into the cytoplasm through a phosphonate ABC transporter. The DL-D-phosphoserine is dephosphorylated by interacting with a water molecule through a phosphoserine phosphatase resulting in the release of a phosphate and an L-serine L-serine is then metabolized by being dehydrated through either a L-serine dehydratase 2 or a L-serine dehydratase 1 resulting in the release of a water molecule, a hydrogen ion and a 2-aminoacrylic acid. The latter compound is an isomer of a 2-iminopropanoate which reacts spontaneously with a water molecule and a hydrogen ion resulting in the release of Ammonium and pyruvic acid. Pyruvic acid then interacts with a coenzyme A through a NAD driven pyruvate dehydrogenase complex resulting in the release of a NADH, a carbon dioxide and an acetyl-CoA.

References:
PMID 3017965, PMID 9278503, PMID 16738553, PMID 3518706, PMID 8706854, PMID 8905232, PMID 2129526, PMID 8566797, PMID 23142347, PMID 2997734, PMID 7610040, PMID 2504697, PMID 8436113, PMID 9097040, PMID 8385012, PMID 2155230, PMID 1840580, PMID 16751609